Path2Models BMID000000141987: Chloroalkane and chloroalkene degradation
Organism: Acinetobacter calcoaceticus (strain PHEA-2)
7 reactions and 5 genes.
The model assigns no subsystems; reactions are grouped by the KEGG pathway of their KEGG reaction, so a group may be only a fragment of its pathway. Arrows are two-way because the pipeline did not curate directions.

- H2O + 1,2-dichloroethane <-> H(+) + 2-chloroethanol + Cl(-) in the intracellular. 1,2-Dichloroethane halidohydrolase (EC 3.8.1.5), encoded by MetaCyc_GH86_2480_MONOMER.
- 4 H(+) + 3 Cl(-) + glyoxylate + NAD(+) <-> H(+) + NADH(2-) + trichloroethene + H2O + dioxygen in the intracellular. toluene dioxygenase (EC 1.14.12.11), encoded by ndoA or BDGL_001694.
- 5 H(+) + 2 formate + 3 Cl(-) + NAD(+) <-> H(+) + NADH(2-) + trichloroethene + 2 H2O + dioxygen in the intracellular. toluene dioxygenase (EC 1.14.12.11), encoded by ndoA or BDGL_001694.
- H(+) + NADH(2-) + trans-3-Chloroallyl aldehyde <-> 3-chloroprop-2-en-1-ol + NAD(+) in the intracellular. trans-3-Chloro-2-propene-1-ol:NAD+ oxidoreductase (EC 1.1.1.1), encoded by adhC or dhaT.
- H(+) + NADH(2-) + cis-3-Chloroallyl aldehyde <-> cis-3-chloroprop-2-en-1-ol + NAD(+) in the intracellular. cis-3-chloro-2-propene-1-ol:NAD+ oxidoreductase (EC 1.1.1.1), encoded by adhC or dhaT.
- 2 H(+) + NADH(2-) + chloroacetate <-> chloroacetaldehyde + H2O + NAD(+) in the intracellular. Chloroacetaldehyde:NAD+ oxidoreductase (EC 1.2.1.-, 1.2.1.3), no gene assigned.
- H(+) + glycolate + Cl(-) <-> chloroacetate + H2O in the intracellular. Chloroacetic acid halidohydrolase (EC 3.8.1.10, 3.8.1.2, 3.8.1.3, 3.8.1.9), no gene assigned.